Pyruvate metabolism in Frankia sp. (strain EuI1c)
Subsystem of Path2Models BMID000000140209, a genome-scale metabolic model of Frankia sp. (strain EuI1c). It holds 40 reactions and 129 genes.
The model assigns no subsystems; reactions are grouped by the KEGG pathway of their KEGG reaction, so a group may be only a fragment of its pathway. Arrows are two-way because the pipeline did not curate directions.

- CoA + acetoacetyl-CoA(4-) <-> 2 acetyl-CoA(4-) in the intracellular. Acetyl-CoA:acetyl-CoA C-acetyltransferase (EC 2.3.1.16, 2.3.1.9), encoded by FraEuI1c_0069 or FraEuI1c_0959 or FraEuI1c_1252 or FraEuI1c_1370 or FraEuI1c_1893 or FraEuI1c_2516 or FraEuI1c_3337 or FraEuI1c_3944 or FraEuI1c_5255 or FraEuI1c_5434 or FraEuI1c_5456 or FraEuI1c_5641 or FraEuI1c_5725.
- dihydrolipoylprotein + acetyl-CoA(4-) <-> CoA + [Dihydrolipoyllysine-residue acetyltransferase] S-acetyldihydrolipoyllysine in the intracellular. acetyl-CoA:enzyme N6-(dihydrolipoyl)lysine S-acetyltransferase (EC 2.3.1.12), encoded by FraEuI1c_2723 or FraEuI1c_7125 or FraEuI1c_1229 or FraEuI1c_1769 or FraEuI1c_1846 or FraEuI1c_2721 or FraEuI1c_2722 or FraEuI1c_4813 or FraEuI1c_5478 or FraEuI1c_5479 or FraEuI1c_5703 or FraEuI1c_6124 or FraEuI1c_7123 or FraEuI1c_7124.
- H(+) + [Dihydrolipoyllysine-residue acetyltransferase] S-acetyldihydrolipoyllysine + Thiamine diphosphate <-> 2-Hydroxyethyl-ThPP + Enzyme N6-(lipoyl)lysine in the intracellular. R03270 (EC 1.2.4.1), encoded by FraEuI1c_1846 or FraEuI1c_2721 or FraEuI1c_2722 or FraEuI1c_4813 or FraEuI1c_5478 or FraEuI1c_5479 or FraEuI1c_5703 or FraEuI1c_7123 or FraEuI1c_7124 or FraEuI1c_1229 or FraEuI1c_1769 or FraEuI1c_2723 or FraEuI1c_6124 or FraEuI1c_7125.
- H(+) + H(+) + pyruvate + Thiamine diphosphate <-> CO(2) + 2-Hydroxyethyl-ThPP in the intracellular. pyruvate:thiamin diphosphate acetaldehydetransferase (decarboxylating) (EC 1.2.4.1, 2.2.1.6, 4.1.1.1), encoded by FraEuI1c_1846 or FraEuI1c_2721 or FraEuI1c_2722 or FraEuI1c_4813 or FraEuI1c_5478 or FraEuI1c_5479 or FraEuI1c_5703 or FraEuI1c_7123 or FraEuI1c_7124 or FraEuI1c_1018 or FraEuI1c_1019 or FraEuI1c_3822 or FraEuI1c_1229 or FraEuI1c_1769 or FraEuI1c_2723 or FraEuI1c_6124 or FraEuI1c_7125 or MetaCyc_GHN6_2751_MONOMER or MetaCyc_GHN6_5518_MONOMER or MetaCyc_GHN6_7179_MONOMER.
- H(+) + oxaloacetate + GTP <-> CO(2) + GDP(2-) + phosphoenolpyruvate in the intracellular. GTP:oxaloacetate carboxy-lyase (adding GTP;phosphoenolpyruvate-forming) (EC 4.1.1.32), encoded by FraEuI1c_0673 or FraEuI1c_1878 or MetaCyc_GHN6_684_MONOMER.
- H(+) + CO(2) + phosphoenolpyruvate + IDP <-> ITP(3-) + oxaloacetate in the intracellular. ITP:oxaloacetate carboxy-lyase (adding ITP; phosphoenolpyruvate-forming) (EC 4.1.1.32, 4.1.1.49), encoded by FraEuI1c_0673 or FraEuI1c_1878.
- H(+) + NADH(2-) + oxaloacetate <-> NAD(+) + (S)-malate in the intracellular. (S)-malate:NAD+ oxidoreductase (EC 1.1.1.299, 1.1.1.37, 1.1.1.38), encoded by FraEuI1c_4622.
- H2O + fumarate(2-) <-> (S)-malate in the intracellular. (S)-malate hydro-lyase (fumarate-forming) (EC 4.2.1.2), encoded by FraEuI1c_0691 or MetaCyc_GHN6_702_MONOMER.
- NAD(+) + (S)-malate <-> NADH(2-) + CO(2) + pyruvate in the intracellular. (S)-malate:NAD+ oxidoreductase (decarboxylating) (EC 1.1.1.38, 1.1.1.39, 1.1.1.40, 4.1.1.3), encoded by FraEuI1c_0817 or MetaCyc_GHN6_4655_MONOMER.
- H(+) + oxaloacetate + phosphate <-> CO(2) + H2O + phosphoenolpyruvate in the intracellular. phosphate:oxaloacetate carboxy-lyase (adding phosphate;phosphoenolpyruvate-forming) (EC 4.1.1.31), encoded by FraEuI1c_1878 or FraEuI1c_0673.
- H2O + pyruvate + Ubiquinone <-> CO(2) + acetate + Ubiquinol in the intracellular. pyruvate:ubiquinone oxidoreductase (EC 1.2.5.1), encoded by FraEuI1c_6538.
- H2O + acetaldehyde + NAD(+) <-> 2 H(+) + NADH(2-) + acetate in the intracellular. Acetaldehyde:NAD+ oxidoreductase (EC 1.17.1.4, 1.2.1.18, 1.2.1.19, 1.2.1.21, 1.2.1.22, 1.2.1.24, 1.2.1.28, 1.2.1.3, 1.2.1.31, 1.2.1.32, 1.2.1.36, 1.2.1.39, 1.2.1.41, 1.2.1.46, 1.2.1.47, 1.2.1.48, 1.2.1.5, 1.2.1.69, 1.2.1.8, 1.5.1.12), encoded by FraEuI1c_1410 or FraEuI1c_2436 or FraEuI1c_4431 or FraEuI1c_4957 or FraEuI1c_5500 or FraEuI1c_5996 or MetaCyc_GHN6_798_MONOMER or MetaCyc_GHN6_1419_MONOMER or MetaCyc_GHN6_1430_MONOMER or MetaCyc_GHN6_1475_MONOMER or MetaCyc_GHN6_1953_MONOMER or MetaCyc_GHN6_2466_MONOMER or MetaCyc_GHN6_2567_MONOMER or MetaCyc_GHN6_2861_MONOMER or MetaCyc_GHN6_2876_MONOMER or MetaCyc_GHN6_2889_MONOMER or MetaCyc_GHN6_3339_MONOMER or MetaCyc_GHN6_3353_MONOMER or MetaCyc_GHN6_3369_MONOMER or MetaCyc_GHN6_3423_MONOMER or MetaCyc_GHN6_3427_MONOMER or MetaCyc_GHN6_3446_MONOMER or MetaCyc_GHN6_3887_MONOMER or MetaCyc_GHN6_4009_MONOMER or MetaCyc_GHN6_4010_MONOMER or MetaCyc_GHN6_4094_MONOMER or MetaCyc_GHN6_4167_MONOMER or MetaCyc_GHN6_4209_MONOMER or MetaCyc_GHN6_4218_MONOMER or MetaCyc_GHN6_4344_MONOMER or MetaCyc_GHN6_4354_MONOMER or MetaCyc_GHN6_4398_MONOMER or MetaCyc_GHN6_4464_MONOMER or MetaCyc_GHN6_4476_MONOMER or MetaCyc_GHN6_4994_MONOMER or MetaCyc_GHN6_5139_MONOMER or MetaCyc_GHN6_5183_MONOMER or MetaCyc_GHN6_5249_MONOMER or MetaCyc_GHN6_5346_MONOMER or MetaCyc_GHN6_5358_MONOMER or MetaCyc_GHN6_5407_MONOMER or MetaCyc_GHN6_5437_MONOMER or MetaCyc_GHN6_5457_MONOMER or MetaCyc_GHN6_5522_MONOMER or MetaCyc_GHN6_5539_MONOMER or MetaCyc_GHN6_5740_MONOMER or MetaCyc_GHN6_5814_MONOMER or MetaCyc_GHN6_6037_MONOMER.
- acetyl phosphate(2-) + ADP <-> acetate + ATP in the intracellular. ATP:acetate phosphotransferase (EC 2.7.2.1, 2.7.2.15), encoded by FraEuI1c_1119 or MetaCyc_GHN6_1138_MONOMER or MetaCyc_GHN6_6502_MONOMER.
- H(+) + acetate + ATP <-> diphosphate(3-) + acetyl AMP in the intracellular. ATP:acetate adenylyltransferase (EC 6.2.1.1), encoded by FraEuI1c_0980 or FraEuI1c_3580 or FraEuI1c_4076 or FraEuI1c_4121.
- H(+) + AMP + acetyl-CoA(4-) <-> CoA + acetyl AMP in the intracellular. acetyl adenylate:CoA acetyltransferase (EC 6.2.1.1), encoded by FraEuI1c_0980 or FraEuI1c_3580 or FraEuI1c_4076 or FraEuI1c_4121.
- acetyl phosphate(2-) + phosphate <-> diphosphate(3-) + acetate in the intracellular. diphosphate:acetate phosphotransferase (EC 2.7.2.12), encoded by FraEuI1c_1119.
- H2O + NADP(+) + acetaldehyde <-> 2 H(+) + acetate + NADPH in the intracellular. Acetaldehyde:NADP+ oxidoreductase (EC 1.2.1.3, 1.2.1.4, 1.2.1.5), encoded by FraEuI1c_1410 or FraEuI1c_2436 or FraEuI1c_4431 or FraEuI1c_4957 or FraEuI1c_5500 or FraEuI1c_5996.
- H2O + acetyl phosphate(2-) <-> H(+) + acetate + phosphate in the intracellular. Acetyl phosphate phosphohydrolase (EC 3.6.1.7), encoded by FraEuI1c_1062.
- CoA + acetate + ATP <-> acetyl-CoA(4-) + ADP + phosphate in the intracellular. Acetate:CoA ligase (ADP-forming) (EC 6.2.1.13), encoded by FraEuI1c_0980 or FraEuI1c_3580 or FraEuI1c_4076 or FraEuI1c_4121.
- H2O + acetyl-CoA(4-) + 3-methyl-2-oxobutanoate <-> H(+) + CoA + (2S)-2-isopropylmalate(2-) in the intracellular. acetyl-CoA:3-methyl-2-oxobutanoate C-acetyltransferase (thioester-hydrolysing, carboxymethyl-forming) (EC 2.3.3.13, 4.1.3.12), encoded by FraEuI1c_1020 or FraEuI1c_1027 or MetaCyc_GHN6_1037_MONOMER or MetaCyc_GHN6_1044_MONOMER.
- H(+) + NADH(2-) + acetyl-CoA(4-) <-> CoA + acetaldehyde + NAD(+) in the intracellular. acetaldehyde:NAD+ oxidoreductase (CoA-acetylating) (EC 1.2.1.10), encoded by FraEuI1c_4107 or FraEuI1c_5354 or MetaCyc_GHN6_798_MONOMER or MetaCyc_GHN6_1419_MONOMER or MetaCyc_GHN6_1430_MONOMER or MetaCyc_GHN6_1475_MONOMER or MetaCyc_GHN6_1953_MONOMER or MetaCyc_GHN6_2466_MONOMER or MetaCyc_GHN6_2567_MONOMER or MetaCyc_GHN6_2861_MONOMER or MetaCyc_GHN6_2876_MONOMER or MetaCyc_GHN6_2889_MONOMER or MetaCyc_GHN6_3339_MONOMER or MetaCyc_GHN6_3353_MONOMER or MetaCyc_GHN6_3369_MONOMER or MetaCyc_GHN6_3423_MONOMER or MetaCyc_GHN6_3427_MONOMER or MetaCyc_GHN6_3446_MONOMER or MetaCyc_GHN6_3887_MONOMER or MetaCyc_GHN6_4009_MONOMER or MetaCyc_GHN6_4010_MONOMER or MetaCyc_GHN6_4094_MONOMER or MetaCyc_GHN6_4167_MONOMER or MetaCyc_GHN6_4209_MONOMER or MetaCyc_GHN6_4218_MONOMER or MetaCyc_GHN6_4344_MONOMER or MetaCyc_GHN6_4354_MONOMER or MetaCyc_GHN6_4398_MONOMER or MetaCyc_GHN6_4464_MONOMER or MetaCyc_GHN6_4476_MONOMER or MetaCyc_GHN6_4994_MONOMER or MetaCyc_GHN6_5139_MONOMER or MetaCyc_GHN6_5183_MONOMER or MetaCyc_GHN6_5249_MONOMER or MetaCyc_GHN6_5346_MONOMER or MetaCyc_GHN6_5358_MONOMER or MetaCyc_GHN6_5407_MONOMER or MetaCyc_GHN6_5437_MONOMER or MetaCyc_GHN6_5457_MONOMER or MetaCyc_GHN6_5522_MONOMER or MetaCyc_GHN6_5539_MONOMER or MetaCyc_GHN6_5740_MONOMER or MetaCyc_GHN6_5814_MONOMER or MetaCyc_GHN6_6037_MONOMER or MetaCyc_GHN6_4140_MONOMER or MetaCyc_GHN6_5393_MONOMER.
- H(+) + NADH(2-) + Enzyme N6-(lipoyl)lysine <-> dihydrolipoylprotein + NAD(+) in the intracellular. enzyme N6-(dihydrolipoyl)lysine:NAD+ oxidoreductase (EC 1.8.1.4), encoded by FraEuI1c_1229 or FraEuI1c_1769 or FraEuI1c_6124 or FraEuI1c_0822 or FraEuI1c_1768 or FraEuI1c_6256 or FraEuI1c_6257 or FraEuI1c_5335 or FraEuI1c_1846 or FraEuI1c_2721 or FraEuI1c_2722 or FraEuI1c_2723 or FraEuI1c_4813 or FraEuI1c_5478 or FraEuI1c_5479 or FraEuI1c_5703 or FraEuI1c_7123 or FraEuI1c_7124 or FraEuI1c_7125.
- H(+) + NADH(2-) + pyruvate <-> (S)-lactate + NAD(+) in the intracellular. (S)-Lactate:NAD+ oxidoreductase (EC 1.1.1.27), no gene assigned.
- H(+) + NADH(2-) + pyruvate <-> (R)-lactate + NAD(+) in the intracellular. (R)-Lactate:NAD+ oxidoreductase (EC 1.1.1.28), no gene assigned.
- 2 H(+) + pyruvate + 2 ferrocytochrome c <-> 2 ferricytochrome c + (R)-lactate in the intracellular. (R)-Lactate:ferricytochrome-c 2-oxidoreductase (EC 1.1.2.4), encoded by FraEuI1c_3204.
- H(+) + (R)-lactate + glutathione <-> (R)-S-lactoylglutathionate(1-) + H2O in the intracellular. (R)-S-Lactoylglutathione hydrolase (EC 3.1.2.6), encoded by FraEuI1c_4827.
- H2O + acetyl-CoA(4-) + glyoxylate <-> H(+) + CoA + (S)-malate in the intracellular. acetyl-CoA:glyoxylate C-acetyltransferase (thioester-hydrolysing, carboxymethyl-forming) (EC 2.3.3.9, 4.1.3.2), encoded by FraEuI1c_1975 or MetaCyc_GHN6_2001_MONOMER.
- H(+) + oxaloacetate + NADPH <-> NADP(+) + (S)-malate in the intracellular. (S)-malate:NADP+ oxidoreductase (EC 1.1.1.299, 1.1.1.82), encoded by FraEuI1c_4622 or MetaCyc_GHN6_4655_MONOMER.
- CO(2) + pyruvate + NADPH <-> NADP(+) + (S)-malate in the intracellular. (S)-Malate:NADP+ oxidoreductase(oxaloacetate-decarboxylating) (EC 1.1.1.38, 1.1.1.39, 1.1.1.40, 4.1.1.3), encoded by MetaCyc_GHN6_4655_MONOMER.
- H(+) + malonyl-CoA(5-) + ADP + phosphate <-> acetyl-CoA(4-) + ATP + bicarbonate in the intracellular. Acetyl-CoA:carbon-dioxide ligase (ADP-forming) (EC 6.4.1.2), encoded by FraEuI1c_6163 or FraEuI1c_1633 or FraEuI1c_6121.
- pyruvate + ATP + bicarbonate <-> H(+) + oxaloacetate + ADP + phosphate in the intracellular. Pyruvate:carbon-dioxide ligase (ADP-forming) (EC 6.4.1.1), encoded by FraEuI1c_6788 or MetaCyc_GHN6_6837_MONOMER.
- CO(2) + ADP + phosphoenolpyruvate <-> ATP + oxaloacetate in the intracellular. ATP:oxaloacetate carboxy-lyase (transphosphorylating;phosphoenolpyruvate-forming) (EC 4.1.1.49), encoded by FraEuI1c_0673 or FraEuI1c_1878.
- H(+) + oxaloacetate <-> CO(2) + pyruvate in the intracellular. oxaloacetate carboxy-lyase (pyruvate-forming) (EC 1.1.1.38, 1.1.1.40, 4.1.1.-, 4.1.1.3), encoded by FraEuI1c_6788.
- H(+) + CO(2) + reduced ferredoxin + acetyl-CoA(4-) <-> CoA + oxidized ferredoxin + pyruvate in the intracellular. pyruvate:ferredoxin 2-oxidoreductase (CoA-acetylating) (EC 1.2.7.-, 1.2.7.1), encoded by FraEuI1c_1229 or FraEuI1c_1769 or FraEuI1c_1846 or FraEuI1c_2721 or FraEuI1c_2722 or FraEuI1c_2723 or FraEuI1c_4813 or FraEuI1c_5478 or FraEuI1c_5479 or FraEuI1c_5703 or FraEuI1c_6124 or FraEuI1c_7123 or FraEuI1c_7124 or FraEuI1c_7125.
- pyruvate + ATP <-> H(+) + ADP + phosphoenolpyruvate in the intracellular. ATP:pyruvate 2-O-phosphotransferase (EC 2.7.1.40), encoded by FraEuI1c_4833 or FraEuI1c_1956 or MetaCyc_GHN6_4869_MONOMER.
- pyruvate + ribonucleoside triphosphate <-> ribonucleoside diphosphate + phosphoenolpyruvate in the intracellular. NTP:pyruvate O2-phosphotransferase (EC 2.7.1.40), encoded by FraEuI1c_4833.
- H2O + pyruvate + ATP <-> 2 H(+) + AMP + phosphoenolpyruvate + phosphate in the intracellular. ATP:pyruvate,water phosphotransferase (EC 2.7.9.2), encoded by FraEuI1c_4833.
- CoA + pyruvate <-> acetyl-CoA(4-) + formate in the intracellular. Acetyl-CoA:formate C-acetyltransferase (EC 1.97.1.4, 2.3.1.54), encoded by FraEuI1c_1229 or FraEuI1c_1769 or FraEuI1c_1846 or FraEuI1c_2721 or FraEuI1c_2722 or FraEuI1c_2723 or FraEuI1c_4813 or FraEuI1c_5478 or FraEuI1c_5479 or FraEuI1c_5703 or FraEuI1c_6124 or FraEuI1c_7123 or FraEuI1c_7124 or FraEuI1c_7125.
- CoA + acetyl phosphate(2-) <-> acetyl-CoA(4-) + phosphate in the intracellular. acetyl-CoA:phosphate acetyltransferase (EC 2.3.1.8), encoded by MetaCyc_GHN6_742_MONOMER.
- succinate(2-) + Ubiquinone <-> Ubiquinol + fumarate(2-) in the intracellular. Succinate:ubiquinone oxidoreductase (EC 1.3.5.1), encoded by FraEuI1c_2076 or FraEuI1c_2077 or FraEuI1c_2078 or FraEuI1c_5794 or FraEuI1c_5795.

Genes: FraEuI1c_1410, FraEuI1c_2436, FraEuI1c_4431, FraEuI1c_4957, FraEuI1c_5500, FraEuI1c_5996, MetaCyc_GHN6_798_MONOMER, MetaCyc_GHN6_1419_MONOMER, MetaCyc_GHN6_1430_MONOMER, MetaCyc_GHN6_1475_MONOMER, MetaCyc_GHN6_1953_MONOMER, MetaCyc_GHN6_2466_MONOMER, MetaCyc_GHN6_2567_MONOMER, MetaCyc_GHN6_2861_MONOMER, MetaCyc_GHN6_2876_MONOMER, MetaCyc_GHN6_2889_MONOMER, MetaCyc_GHN6_3339_MONOMER, MetaCyc_GHN6_3353_MONOMER, MetaCyc_GHN6_3369_MONOMER, MetaCyc_GHN6_3423_MONOMER, MetaCyc_GHN6_3427_MONOMER, MetaCyc_GHN6_3446_MONOMER, MetaCyc_GHN6_3887_MONOMER, MetaCyc_GHN6_4009_MONOMER, MetaCyc_GHN6_4010_MONOMER, MetaCyc_GHN6_4094_MONOMER, MetaCyc_GHN6_4167_MONOMER, MetaCyc_GHN6_4209_MONOMER, MetaCyc_GHN6_4218_MONOMER, MetaCyc_GHN6_4344_MONOMER, MetaCyc_GHN6_4354_MONOMER, MetaCyc_GHN6_4398_MONOMER, MetaCyc_GHN6_4464_MONOMER, MetaCyc_GHN6_4476_MONOMER, MetaCyc_GHN6_4994_MONOMER, MetaCyc_GHN6_5139_MONOMER, MetaCyc_GHN6_5183_MONOMER, MetaCyc_GHN6_5249_MONOMER, MetaCyc_GHN6_5346_MONOMER, MetaCyc_GHN6_5358_MONOMER, MetaCyc_GHN6_5407_MONOMER, MetaCyc_GHN6_5437_MONOMER, MetaCyc_GHN6_5457_MONOMER, MetaCyc_GHN6_5522_MONOMER, MetaCyc_GHN6_5539_MONOMER, MetaCyc_GHN6_5740_MONOMER, MetaCyc_GHN6_5814_MONOMER, MetaCyc_GHN6_6037_MONOMER, FraEuI1c_1846, FraEuI1c_2721, FraEuI1c_2722, FraEuI1c_4813, FraEuI1c_5478, FraEuI1c_5479, FraEuI1c_5703, FraEuI1c_7123, FraEuI1c_7124, FraEuI1c_1018, FraEuI1c_1019, FraEuI1c_3822, FraEuI1c_1229, FraEuI1c_1769, FraEuI1c_2723, FraEuI1c_6124, FraEuI1c_7125, MetaCyc_GHN6_2751_MONOMER, MetaCyc_GHN6_5518_MONOMER, MetaCyc_GHN6_7179_MONOMER, FraEuI1c_4833, FraEuI1c_1956, MetaCyc_GHN6_4869_MONOMER, FraEuI1c_0822, FraEuI1c_1768, FraEuI1c_6256, FraEuI1c_6257, FraEuI1c_5335, FraEuI1c_0673, FraEuI1c_1878, MetaCyc_GHN6_684_MONOMER, FraEuI1c_0691, MetaCyc_GHN6_702_MONOMER, FraEuI1c_4622, FraEuI1c_6788, MetaCyc_GHN6_6837_MONOMER, FraEuI1c_0069, FraEuI1c_0959, FraEuI1c_1252, FraEuI1c_1370, FraEuI1c_1893, FraEuI1c_2516, FraEuI1c_3337, FraEuI1c_3944, FraEuI1c_5255, FraEuI1c_5434, FraEuI1c_5456, FraEuI1c_5641, FraEuI1c_5725, FraEuI1c_1020, FraEuI1c_1027, MetaCyc_GHN6_1037_MONOMER, MetaCyc_GHN6_1044_MONOMER, FraEuI1c_4107, FraEuI1c_5354, MetaCyc_GHN6_4140_MONOMER, MetaCyc_GHN6_5393_MONOMER, FraEuI1c_1119, MetaCyc_GHN6_1138_MONOMER, MetaCyc_GHN6_6502_MONOMER, FraEuI1c_3204, FraEuI1c_4827, FraEuI1c_0817, MetaCyc_GHN6_4655_MONOMER, FraEuI1c_1975, MetaCyc_GHN6_2001_MONOMER, FraEuI1c_6538, FraEuI1c_0980, FraEuI1c_3580, FraEuI1c_4076, FraEuI1c_4121, FraEuI1c_6163, FraEuI1c_1633, FraEuI1c_6121, FraEuI1c_1062, FraEuI1c_2076, FraEuI1c_2077, FraEuI1c_2078, FraEuI1c_5794, FraEuI1c_5795, MetaCyc_GHN6_742_MONOMER